iAsp (maureencarey/paradigm): Nucleotide Metabolism
Organism: an organism or community that the file does not name
4 reactions.
The model file names no subsystems; reactions are grouped by the subsystem or pathway that their identifiers have in BiGG, VMH, KEGG or MetaCyc, so a group may be only a fragment of its pathway.

1. Adenylate kinase (Inorganic triphosphate), EC 2.7.4.3
   AMP + Inorganic triphosphate → ADP + Diphosphate  (cytoplasm)

2. DTTP nucleotidohydrolase, EC 3.6.1.39, 3.6.1.5
   DTTP + H2O → DTDP + H+ + Phosphate  (cytoplasm)

3. 5-Methylcytosine aminohydrolase, EC 3.5.4.1
   5-Methylcytosine + H2O + H+ → Ammonium + Thymine  (cytoplasm)

4. CTP synthase  NH3, EC 6.3.4.2
   ATP + Ammonium + UTP → ADP + CTP + 2 H+ + Phosphate  (cytoplasm)